Brevinemataceae_MAG_01_testmultiplegenomes (TheMEMOLab/SalmonMicrobialGenomeAtlas_SMGA): Fatty acid oxidation
Organism: an organism or community that the file does not name
3 reactions and 3 genes.

reaction | equation | compartment | EC | gene rule | PMID
Acetyl Coenzyme A Carboxylase | Acetyl-CoA + ATP + Bicarbonate => ADP + H+ + Malonyl-CoA + phosphate | cytosol | 6.4.1.2 | Brevinemataceae_MAG_01__testmultiplegenomes.RAST.CDS.224 or Brevinemataceae_MAG_01__testmultiplegenomes.RAST.CDS.9 | -
Malonyl Coenzyme A-Acp Transacylase | acyl carrier protein + Malonyl-CoA <=> CoA + Malonyl-[acyl-carrier protein] | cytosol | 2.3.1.-, 2.3.1.0, 2.3.1.39 | Brevinemataceae_MAG_01__testmultiplegenomes.RAST.CDS.926 | -
Acetyl Coenzyme A Acp Transacylase | acyl carrier protein + Acetyl-CoA <=> Acetyl-ACP + CoA | cytosol | 2.3.1.-, 2.3.1.179, 2.3.1.180 | Brevinemataceae_MAG_01__testmultiplegenomes.RAST.CDS.926 | -